A KEGG organism pathway
Organism: Wolbachia endosymbiont of Delia radicum (Prokaryotes > Bacteria > Alphaproteobacteria > Wolbachia)
Genes are placed on KEGG's reference pathway by orthology. The organism may not use every step.

[Reaction sequence 1]
1. (S)-Malate <=> Pyruvate + CO2. (S)-Malate + NADP+ <=> Pyruvate + CO2 + NADPH + H+ (R00216, EC 1.1.1.40). Catalysed by malate dehydrogenase (oxaloacetate-decarboxylating)(NADP+): L2227_02255.
2. Pyruvate => Phosphoenolpyruvate. ATP + Pyruvate + Orthophosphate <=> AMP + Phosphoenolpyruvate + Diphosphate (R00206, EC 2.7.9.1). Catalysed by pyruvate, orthophosphate dikinase: ppdK (L2227_00700).

[Reaction sequence 2 (genes listed for only part of it)]
1. CO2 + D-Ribulose 1,5-bisphosphate => 3-Phospho-D-glycerate. Reaction R00024. No gene is listed for this step.
2. 3-Phospho-D-glycerate => 3-Phospho-D-glyceroyl phosphate. ATP + 3-Phospho-D-glycerate <=> ADP + 3-Phospho-D-glyceroyl phosphate (R01512, EC 2.7.2.3). Catalysed by phosphoglycerate kinase: L2227_06285.
3. 3-Phospho-D-glyceroyl phosphate => D-Glyceraldehyde 3-phosphate. D-Glyceraldehyde 3-phosphate + Orthophosphate + NAD+ <=> 3-Phospho-D-glyceroyl phosphate + NADH + H+ (R01061, EC 1.2.1.12). Catalysed by glyceraldehyde 3-phosphate dehydrogenase (phosphorylating): L2227_01030.
4. D-Glyceraldehyde 3-phosphate <=> Glycerone phosphate (R01015, EC 5.3.1.1). Catalysed by triosephosphate isomerase (TIM): L2227_04865.
5. D-Glyceraldehyde 3-phosphate + Glycerone phosphate => D-Fructose 1,6-bisphosphate. D-Fructose 1,6-bisphosphate <=> Glycerone phosphate + D-Glyceraldehyde 3-phosphate (R01068, EC 4.1.2.13). Catalysed by fructose-bisphosphate aldolase, class I: L2227_04560.
6. D-Fructose 1,6-bisphosphate => D-Fructose 6-phosphate. D-Fructose 1,6-bisphosphate + H2O <=> D-Fructose 6-phosphate + Orthophosphate (R00762, EC 3.1.3.11). Catalysed by fructose-1,6-bisphosphatase II: glpX (L2227_00710).
7. D-Fructose 6-phosphate + D-Glyceraldehyde 3-phosphate <=> D-Erythrose 4-phosphate + D-Xylulose 5-phosphate (R01067, EC 2.2.1.1). Catalysed by transketolase: tkt (L2227_00725).
8. D-Erythrose 4-phosphate + Glycerone phosphate => Sedoheptulose 1,7-bisphosphate. Sedoheptulose 1,7-bisphosphate <=> Glycerone phosphate + D-Erythrose 4-phosphate (R01829, EC 4.1.2.13). Catalysed by fructose-bisphosphate aldolase, class I: L2227_04560.
9. From the product of step 7: D-Erythrose 4-phosphate + D-Fructose 6-phosphate => Sedoheptulose 7-phosphate + D-Glyceraldehyde 3-phosphate. Sedoheptulose 7-phosphate + D-Glyceraldehyde 3-phosphate <=> D-Erythrose 4-phosphate + D-Fructose 6-phosphate (R08575, EC 2.2.1.2). Catalysed by transaldolase: fsa (L2227_03100).
10. From the product of step 8: Sedoheptulose 1,7-bisphosphate => Sedoheptulose 7-phosphate. Reaction R01845. No gene is listed for this step.
11. Sedoheptulose 7-phosphate + D-Glyceraldehyde 3-phosphate <=> D-Ribose 5-phosphate + D-Xylulose 5-phosphate (R01641, EC 2.2.1.1). Catalysed by transketolase: tkt.
12. D-Ribose 5-phosphate => D-Ribulose 5-phosphate. Reaction R01056. No gene is listed for this step.
13. From the product of step 11: D-Xylulose 5-phosphate => D-Ribulose 5-phosphate. D-Ribulose 5-phosphate <=> D-Xylulose 5-phosphate (R01529, EC 5.1.3.1). Catalysed by ribulose-phosphate 3-epimerase: rpe (L2227_03260).
14. D-Ribulose 5-phosphate => D-Ribulose 1,5-bisphosphate. Reaction R01523. No gene is listed for this step.

[Further reactions]
  Oxaloacetate => (S)-Malate. (S)-Malate + NAD+ <=> Oxaloacetate + NADH + H+ (R00342, EC 1.1.1.37). Catalysed by malate dehydrogenase: mdh (L2227_05080).

The pathway described above: Carbon fixation in photosynthetic organisms - Wolbachia endosymbiont of Delia radicum
KEGG pathway wej00710
Class: Metabolism > Energy metabolism

[Modules complete in this genome]
  CAM (Crassulacean acid metabolism), light (M00169)
